2702.489 (emmamglass/bacterialvaginosis_interactions): Valine, leucine and isoleucine degradation
Organism: Gardnerella vaginalis
4 reactions and 3 genes.
The model file names no subsystems; reactions are grouped by the subsystem or pathway that their identifiers have in BiGG, VMH, KEGG or MetaCyc, so a group may be only a fragment of its pathway.
Identifiers like gvh:HMPREF9231_0304 are KEGG genes, often of other species, which seem to stand in for this genome's matching genes.

1. Propionyl-Coa Carboxylase (rxn20619_c), EC 6.4.1.3
   Propionyl-CoA + H2CO3 + ATP => D-methylmalonyl-CoA + ADP + Phosphate + H+  (cytosol)
   Genes: gvh:HMPREF9231_0304 or gvg:HMPREF0421_21230

2. Valine Transaminase (rxn38055_c), EC 2.6.1.42, 2.6.1.6
   2-Oxoglutarate + L-Valine <=> L-Glutamate + 3-Methyl-2-oxobutanoate  (cytosol)
   Genes: gva:HMPREF0424_0858

3. Isoleucine Transaminase (rxn38053_c), EC 2.6.1.42
   L-Isoleucine + 2-Oxoglutarate <=> 3MOP + L-Glutamate  (cytosol)
   Genes: gva:HMPREF0424_0858

4. BRANCHED-CHAINAMINOTRANSFERLEU-RXN (rxn38054_c), EC 2.6.1.42, 2.6.1.6, 2.6.1.67
   L-Leucine + 2-Oxoglutarate <=> 4MOP + L-Glutamate  (cytosol)
   Genes: gva:HMPREF0424_0858

Genes: gvh:HMPREF9231_0304, gvg:HMPREF0421_21230, gva:HMPREF0424_0858